Aminosugar metabolism in an organism or community that the file does not name
Subsystem of Psychrobacter_sp_A19_bc63_testmultiplegenomes (TheMEMOLab/SalmonMicrobialGenomeAtlas_SMGA), a genome-scale metabolic model of an organism or community that the file does not name. It holds 5 reactions and 7 genes.

1. Hexosaminidase, EC 3.2.1.52
   N,N-diacetylchitobiose + H2O <-> 2 N-acetyl-D-glucosamine  (cytosol)
   Genes: Psychrobacter_sp._A19_bc63__testmultiplegenomes.RAST.CDS.300

2. Glutamine-Fructose-6-Phosphate Transaminase, EC 2.6.1.16
   D-Fructose 6-phosphate + L-glutamine -> D-Glucosamine 6-phosphate + L-glutamate  (cytosol)
   Genes: Psychrobacter_sp._A19_bc63__testmultiplegenomes.RAST.CDS.3321

3. UDP-N-Acetylglucosamine Diphosphorylase, EC 2.7.7.23
   N-Acetyl-D-glucosamine 1-phosphate + H+ + UTP -> Diphosphate + UDP-N-acetyl-alpha-D-glucosamine(2-)  (cytosol)
   Genes: Psychrobacter_sp._A19_bc63__testmultiplegenomes.RAST.CDS.3320 and Psychrobacter_sp._A19_bc63__testmultiplegenomes.RAST.CDS.3320

4. UDP-N-acetylglucosamine acyltransferase, EC 2.3.1.129
   (R)-3-Hydroxytetradecanoyl-[acyl-carrier protein] + UDP-N-acetyl-alpha-D-glucosamine(2-) <-> acyl carrier protein + UDP-3-O-(3-hydroxytetradecanoyl)-N-acetylglucosamine  (cytosol)
   Genes: Psychrobacter_sp._A19_bc63__testmultiplegenomes.RAST.CDS.2338 or Psychrobacter_sp._A19_bc63__testmultiplegenomes.RAST.CDS.607

5. UDP-N-acetylglucosamine 1-carboxyvinyltransferase (EC 2.5.1.7)
   Phosphoenolpyruvate + UDP-N-acetyl-alpha-D-glucosamine(2-) <-> phosphate + UDP-N-acetyl-3-O-(1-carboxyvinyl)-D-glucosamine  (cytosol)
   Genes: Psychrobacter_sp._A19_bc63__testmultiplegenomes.RAST.CDS.2983 or Psychrobacter_sp._A19_bc63__testmultiplegenomes.RAST.CDS.2982

Genes: Psychrobacter_sp._A19_bc63__testmultiplegenomes.RAST.CDS.300, Psychrobacter_sp._A19_bc63__testmultiplegenomes.RAST.CDS.3321, Psychrobacter_sp._A19_bc63__testmultiplegenomes.RAST.CDS.2338, Psychrobacter_sp._A19_bc63__testmultiplegenomes.RAST.CDS.607, Psychrobacter_sp._A19_bc63__testmultiplegenomes.RAST.CDS.2983, Psychrobacter_sp._A19_bc63__testmultiplegenomes.RAST.CDS.2982, Psychrobacter_sp._A19_bc63__testmultiplegenomes.RAST.CDS.3320